Allomuricauda_algicola (AuReMe/HoloInteract): tRNA-uridine 2-thiolation and selenation (bacteria)
Organism: Flagellimonas algicola
3 reactions and 4 genes.

reaction | equation | compartment | EC | gene rule | PMID
RXN-22700: cysteine desulfurase | L-cysteine + a [TusA]-L-cysteine -> L-alanine + a [TusA sulfur-carrier protein]-S-sulfanyl-L-cysteine | cytosol | - | FGG15_RS12250 | -
RXN-18710: tRNA uridine-5-carboxymethylaminomethyl(34) synthesis enzyme MnmG | glycine + an oxidized electron carrier + a 2-thiouridine34 in tRNA + GTP + a 5,10-methylenetetrahydrofolate + H2O -> a 5-carboxymethylaminomethyl-2-thiouridine34 in tRNA + GDP + phosphate + a 7,8-dihydrofolate + 2 H+ + a reduced two electron carrier | cytosol | - | (FGG15_RS12875) or (FGG15_RS01390) | -
RXN0-2023: tRNA 2-thiouridine(34) synthase MnmA | a uridine34 in tRNA + a [tRNA-uridine 2-sulfurtransferase]-S-sulfanyl-L-cysteine + ATP + a reduced two electron carrier -> a 2-thiouridine34 in tRNA + a [tRNA-uridine 2-sulfurtransferase]-L-cysteine + AMP + diphosphate + an oxidized electron carrier + H+ | cytosol | - | FGG15_RS00180 | -